One subsystem of Model Exported from COBRA Toolbox (ashi198/GSMM_internship), a genome-scale metabolic model of an organism or community that the file does not name: 14 reactions and 15 genes.
The model file names no subsystems; reactions are grouped by the subsystem or pathway that their identifiers have in BiGG, VMH, KEGG or MetaCyc, so a group may be only a fragment of its pathway.

1. ATP:glycerol 3-phosphotransferase
   ATP + Glycerol <-> ADP + sn-Glycerol 3-phosphate  (unknownCompartment1)
   Genes: COBRAProtein296
   Note: Included by getKEGGModelForOrganism (using HMMs)

2. acyl-CoA:sn-glycerol-3-phosphate 1-O-acyltransferase
   Acyl-CoA + sn-Glycerol 3-phosphate <-> CoA + 1-Acyl-sn-glycerol 3-phosphate  (unknownCompartment1)
   Genes: COBRAProtein202
   Note: Included by getKEGGModelForOrganism (using HMMs)

3. acyl-CoA:1-acyl-sn-glycerol-3-phosphate 2-O-acyltransferase
   CoA + Phosphatidate <-> Acyl-CoA + 1-Acyl-sn-glycerol 3-phosphate  (unknownCompartment1)
   Genes: COBRAProtein213 or COBRAProtein214
   Note: Included by getKEGGModelForOrganism (using HMMs)

4. acyl-CoA:1,2-diacyl-sn-glycerol O-acyltransferase
   CoA + Triacylglycerol <-> Acyl-CoA + 1,2-Diacyl-sn-glycerol  (unknownCompartment1)
   Genes: COBRAProtein138

5. triacylglycerol acylhydrolase
   H2O + Triacylglycerol <-> Fatty acid + 1,2-Diacyl-sn-glycerol  (unknownCompartment1)
   Genes: COBRAProtein358
   Note: Included by getKEGGModelForOrganism (using HMMs)

6. 1,2-diacyl-sn-glycerol acylhydrolase
   H2O + 1,2-Diacyl-sn-glycerol <-> Fatty acid + 1-Acylglycerol  (unknownCompartment1)
   Genes: COBRAProtein358
   Note: Included by getKEGGModelForOrganism (using HMMs)

7. UDP-alpha-D-glucose:1,2-diacyl-sn-glycerol 3-beta-D-glucosyltransferase
   UDP-glucose + 1,2-Diacyl-sn-glycerol <-> UDP + 3-D-Glucosyl-1,2-diacylglycerol  (unknownCompartment1)
   Genes: COBRAProtein918
   Note: Included by getKEGGModelForOrganism (using HMMs)

8. ATP:1,2-diacylglycerol 3-phosphotransferase
   ATP + 1,2-Diacyl-sn-glycerol <-> ADP + Phosphatidate  (unknownCompartment1)
   Genes: COBRAProtein138

9. glycerol:NAD+ 2-oxidoreductase
   NAD+ + Glycerol <-> NADH + H+ + Glycerone  (unknownCompartment1)
   Genes: COBRAProtein23 or COBRAProtein25
   Note: Included by getKEGGModelForOrganism (using HMMs)

10. D-Glyceraldehyde:NAD+ oxidoreductase
   H2O + NAD+ + D-Glyceraldehyde <-> NADH + H+ + D-Glycerate  (unknownCompartment1)
   Genes: COBRAProtein85 or COBRAProtein86 or COBRAProtein87
   Note: Included by getKEGGModelForOrganism (using HMMs)

11. glycerol hydro-lyase (3-hydroxypropanal-forming)
   Glycerol -> H2O + 3-Hydroxypropanal  (unknownCompartment1)
   Genes: COBRAProtein138

12. propane-1,3-diol:NAD+ 1-oxidoreductase
   NADH + H+ + 3-Hydroxypropanal -> NAD+ + Propane-1,3-diol  (unknownCompartment1)
   Genes: COBRAProtein47
   Note: Included by getKEGGModelForOrganism (using HMMs)

13. Digalactosyl-diacylglycerol galactohydrolase
   H2O + Digalactosyl-diacylglycerol -> D-Galactose + 1,2-Diacyl-3-beta-D-galactosyl-sn-glycerol  (unknownCompartment1)
   Genes: COBRAProtein403 or COBRAProtein832
   Note: Included by getKEGGModelForOrganism (using HMMs)

14. UDP-alpha-D-galactose:1,2-diacyl-3-beta-D-galactosyl-sn-glycerol 6-alpha-D-galactosyltransferase
   UDP-alpha-D-galactose + 1,2-Diacyl-3-beta-D-galactosyl-sn-glycerol <-> UDP + Digalactosyl-diacylglycerol  (unknownCompartment1)
   Genes: COBRAProtein138

Genes: COBRAProtein296, COBRAProtein202, COBRAProtein23, COBRAProtein25, COBRAProtein85, COBRAProtein86, COBRAProtein87, COBRAProtein213, COBRAProtein214, COBRAProtein358, COBRAProtein918, COBRAProtein47, COBRAProtein403, COBRAProtein832, COBRAProtein138

Subsystem: Glycerolipid metabolism